One subsystem of output_orthofinder_from_IAI1 (PaulineGHG/aucomana), a genome-scale metabolic model of an organism or community that the file does not name: 5 reactions and 7 genes.

reaction | equation | compartment | EC | gene rule | PMID
carbamoyl phosphate synthetase small subunit, glutamine amidotransferase | 2 ATP + hydrogencarbonate + L-glutamine + H2O => L-glutamate + carbamoyl phosphate + 2 ADP + phosphate + 2 H+ | cytosol | - | (EC042_0034) or (EC042_0035) | -
aspartate carbamoyltransferase | L-aspartate + carbamoyl phosphate <=> H+ + phosphate + N-carbamoyl-L-aspartate | cytosol | - | (EC042_4723) or (EC042_4722) | -
dihydro-orotase | (S)-dihydroorotate + H2O <=> H+ + N-carbamoyl-L-aspartate | cytosol | - | EC042_1129 | -
orotate phosphoribosyltransferase | orotidine 5'-phosphate + diphosphate <=> 5-phospho-α-D-ribose 1-diphosphate + orotate | cytosol | - | EC042_3948 | -
orotidine-5'-phosphate decarboxylase | H+ + orotidine 5'-phosphate => CO2 + UMP | cytosol | - | EC042_1406 | -

Subsystem: UMP biosynthesis I